A KEGG organism pathway
Organism: Brevibacillus borstelensis (Prokaryotes > Bacteria > Bacilli > Brevibacillus)
Projected from a reference pathway through KEGG orthologs, so not all of it need apply to this organism.
Only part of this genome's gene assignments is listed here.

Reaction sequence 1
(1) D-Fructose 6-phosphate + D-Glyceraldehyde 3-phosphate <=> D-Erythrose 4-phosphate + D-Xylulose 5-phosphate (R01067, EC 2.2.1.1). Catalysed by transketolase: tkt (RFB14_06710).
(2) D-Erythrose 4-phosphate + D-Fructose 6-phosphate <=> Sedoheptulose 7-phosphate + D-Glyceraldehyde 3-phosphate. Sedoheptulose 7-phosphate + D-Glyceraldehyde 3-phosphate <=> D-Erythrose 4-phosphate + D-Fructose 6-phosphate (R08575, EC 2.2.1.2). Catalysed by transaldolase: fsa (RFB14_01675).
(3) Sedoheptulose 7-phosphate + D-Glyceraldehyde 3-phosphate <=> D-Ribose 5-phosphate + D-Xylulose 5-phosphate (R01641, EC 2.2.1.1). Catalysed by transketolase: tkt.
(4) D-Xylulose 5-phosphate <=> D-Ribulose 5-phosphate. D-Ribulose 5-phosphate <=> D-Xylulose 5-phosphate (R01529, EC 5.1.3.1). Catalysed by ribulose-phosphate 3-epimerase: rpe (RFB14_10470).
(5) D-Ribulose 5-phosphate <=> D-Ribose 5-phosphate. D-Ribose 5-phosphate <=> D-Ribulose 5-phosphate (R01056, EC 5.3.1.6). Catalysed by ribose 5-phosphate isomerase B: rpiB (RFB14_01755).

Reaction sequence 2 (genes listed for only part of it)
(1) CO2 + D-Ribulose 1,5-bisphosphate <=> 3-Phospho-D-glycerate. Reaction R00024.
(2) 3-Phospho-D-glycerate <=> 3-Phospho-D-glyceroyl phosphate. Reaction R01512.
(3) 3-Phospho-D-glyceroyl phosphate <=> D-Glyceraldehyde 3-phosphate. D-Glyceraldehyde 3-phosphate + Orthophosphate + NAD+ <=> 3-Phospho-D-glyceroyl phosphate + NADH + H+ (R01061, EC 1.2.1.12). Catalysed by glyceraldehyde 3-phosphate dehydrogenase (phosphorylating): gap (RFB14_02820).
(4) D-Glyceraldehyde 3-phosphate <=> Glycerone phosphate (R01015, EC 5.3.1.1). Catalysed by triosephosphate isomerase (TIM): tpiA (RFB14_02830).
(5) D-Glyceraldehyde 3-phosphate + Glycerone phosphate <=> D-Fructose 1,6-bisphosphate. D-Fructose 1,6-bisphosphate <=> Glycerone phosphate + D-Glyceraldehyde 3-phosphate (R01068, EC 4.1.2.13). Catalysed by fructose-bisphosphate aldolase, class II: fba (RFB14_01670).
(6) D-Fructose 1,6-bisphosphate <=> D-Fructose 6-phosphate. D-Fructose 1,6-bisphosphate + H2O <=> D-Fructose 6-phosphate + Orthophosphate (R00762, EC 3.1.3.11). Catalysed by fructose-1,6-bisphosphatase II: glpX (RFB14_01685), glpX (RFB14_04975).
(7) D-Fructose 6-phosphate + D-Glyceraldehyde 3-phosphate <=> D-Erythrose 4-phosphate + D-Xylulose 5-phosphate. Reaction R01067 (tkt), as in step 1 of reaction sequence 1.
(8) D-Erythrose 4-phosphate + Glycerone phosphate <=> Sedoheptulose 1,7-bisphosphate. Sedoheptulose 1,7-bisphosphate <=> Glycerone phosphate + D-Erythrose 4-phosphate (R01829, EC 4.1.2.13). Catalysed by fructose-bisphosphate aldolase, class II: fba.
(9) From the product of step 7: D-Erythrose 4-phosphate + D-Fructose 6-phosphate <=> Sedoheptulose 7-phosphate + D-Glyceraldehyde 3-phosphate. Reaction R08575 (fsa), as in step 2 of reaction sequence 1.
(10) From the product of step 8: Sedoheptulose 1,7-bisphosphate <=> Sedoheptulose 7-phosphate. Reaction R01845.
(11) Sedoheptulose 7-phosphate + D-Glyceraldehyde 3-phosphate <=> D-Ribose 5-phosphate + D-Xylulose 5-phosphate. Reaction R01641 (tkt), as in step 3 of reaction sequence 1.
(12) D-Ribose 5-phosphate <=> D-Ribulose 5-phosphate. Reaction R01056 (rpiB), as in step 5 of reaction sequence 1.
(13) From the product of step 11: D-Xylulose 5-phosphate <=> D-Ribulose 5-phosphate. Reaction R01529 (rpe), as in step 4 of reaction sequence 1.
(14) D-Ribulose 5-phosphate <=> D-Ribulose 1,5-bisphosphate. Reaction R01523.

Reaction sequence 3 (genes listed for only part of it)
(1) Acetyl-CoA <=> Pyruvate. Reaction R01196 or R10866.
(2) Pyruvate <=> Phosphoenolpyruvate. Reaction R00199 or R00206.
(3) Phosphoenolpyruvate <=> Oxaloacetate. Reaction R00345.
* Alternative to steps 2-3: Pyruvate <=> Oxaloacetate. ATP + Pyruvate + HCO3- <=> ADP + Orthophosphate + Oxaloacetate (R00344, EC 6.4.1.1). Catalysed by pyruvate carboxylase: pyc (RFB14_08000).
(4) Oxaloacetate <=> (S)-Malate. (S)-Malate + NAD+ <=> Oxaloacetate + NADH + H+ (R00342, EC 1.1.1.37). Catalysed by malate dehydrogenase: mdh (RFB14_01135), mdh (RFB14_19315).
(5) (S)-Malate <=> Fumarate. (S)-Malate <=> Fumarate + H2O (R01082, EC 4.2.1.2). Catalysed by fumarate hydratase, class I: RFB14_16100.
(6) Fumarate <=> Succinate. Quinone + Succinate <=> Hydroquinone + Fumarate (R02164, EC 1.3.5.1). Catalysed by succinate dehydrogenase flavoprotein subunit: sdhA (RFB14_18270); succinate dehydrogenase iron-sulfur subunit: sdhB (RFB14_18265); succinate dehydrogenase cytochrome b subunit: RFB14_18275.
(7) Succinate <=> Succinyl-CoA. ATP + Succinate + CoA <=> ADP + Orthophosphate + Succinyl-CoA (R00405, EC 6.2.1.5). Catalysed by succinyl-CoA synthetase alpha subunit: sucD (RFB14_11060); succinyl-CoA synthetase beta subunit: sucC (RFB14_11055).
(8) Succinyl-CoA <=> 2-Oxoglutarate. Reaction R01197.
(9) 2-Oxoglutarate <=> Isocitrate. Isocitrate + NADP+ <=> 2-Oxoglutarate + CO2 + NADPH + H+ (R00267, EC 1.1.1.42). Catalysed by isocitrate dehydrogenase: icd (RFB14_19320).
(10) Isocitrate <=> cis-Aconitate. Isocitrate <=> cis-Aconitate + H2O (R01900, EC 4.2.1.3). Catalysed by aconitate hydratase A / 2-methylisocitrate dehydratase: acnA (RFB14_06980).
(11) cis-Aconitate <=> Citrate. Citrate <=> cis-Aconitate + H2O (R01325, EC 4.2.1.3). Catalysed by aconitate hydratase A / 2-methylisocitrate dehydratase: acnA.
(12) Citrate <=> (3S)-Citryl-CoA. Reaction R01322.
(13) (3S)-Citryl-CoA <=> Oxaloacetate + Acetyl-CoA. Reaction R00354.

Reaction sequence 4 (genes listed for only part of it)
(1) beta-D-Glucose 6-phosphate <=> D-Glucono-1,5-lactone 6-phosphate. Reaction R02736 or R10907.
(2) D-Glucono-1,5-lactone 6-phosphate <=> 6-Phospho-D-gluconate. Reaction R02035.
(3) 6-Phospho-D-gluconate <=> D-Ribulose 5-phosphate. 6-Phospho-D-gluconate + NADP+ <=> D-Ribulose 5-phosphate + CO2 + NADPH + H+ (R01528, EC 1.1.1.44). Catalysed by 6-phosphogluconate dehydrogenase: gnd (RFB14_03255). Alternatively: 6-Phospho-D-gluconate + NAD+ <=> D-Ribulose 5-phosphate + CO2 + NADH + H+ (R10221, EC 1.1.1.343). Catalysed by 6-phosphogluconate dehydrogenase: gnd.
(4) D-Ribulose 5-phosphate <=> D-Xylulose 5-phosphate. Reaction R01529 (rpe), as in step 4 of reaction sequence 1.
(5) From the product of step 3: D-Ribulose 5-phosphate <=> D-Ribose 5-phosphate. Reaction R01056 (rpiB), as in step 5 of reaction sequence 1.
(6) D-Ribose 5-phosphate + D-Xylulose 5-phosphate <=> Sedoheptulose 7-phosphate + D-Glyceraldehyde 3-phosphate. Reaction R01641 (tkt), as in step 3 of reaction sequence 1.
(7) Sedoheptulose 7-phosphate + D-Glyceraldehyde 3-phosphate <=> D-Erythrose 4-phosphate + D-Fructose 6-phosphate. Reaction R08575 (fsa), as in step 2 of reaction sequence 1.
(8) D-Erythrose 4-phosphate + D-Xylulose 5-phosphate <=> D-Fructose 6-phosphate + D-Glyceraldehyde 3-phosphate. Reaction R01067 (tkt), as in step 1 of reaction sequence 1.
(9) D-Fructose 6-phosphate <=> alpha-D-Glucose 6-phosphate. Reaction R13199.
(10) alpha-D-Glucose 6-phosphate <=> beta-D-Glucose 6-phosphate. Reaction R02739.

Further reactions
* Acetyl-CoA <=> Malonyl-CoA. ATP + Acetyl-CoA + HCO3- <=> ADP + Orthophosphate + Malonyl-CoA (R00742, EC 6.4.1.2). Catalysed by acetyl-CoA carboxylase carboxyl transferase subunit alpha: accA (RFB14_19370); acetyl-CoA carboxylase carboxyl transferase subunit beta: accD (RFB14_19375).
* (R)-Methylmalonyl-CoA <=> Succinyl-CoA (R00833, EC 5.4.99.2). Catalysed by methylmalonyl-CoA mutase, C-terminal domain: mce (RFB14_15160).
* Crotonoyl-CoA <=> (S)-3-Hydroxybutanoyl-CoA. (S)-3-Hydroxybutanoyl-CoA <=> Crotonoyl-CoA + H2O (R03026, EC 4.2.1.17). Catalysed by enoyl-CoA hydratase: RFB14_18315.
* Acetoacetyl-CoA <=> Acetyl-CoA. 2 Acetyl-CoA <=> CoA + Acetoacetyl-CoA (R00238, EC 2.3.1.9). Catalysed by acetyl-CoA C-acetyltransferase: RFB14_01615, RFB14_01820, RFB14_18335.
* gamma-Oxalocrotonate <=> 2-Hydroxy-2,4-pentadienoate. gamma-Oxalocrotonate <=> 2-Hydroxy-2,4-pentadienoate + CO2 (R02602, EC 4.1.1.77). Catalysed by 2-oxo-3-hexenedioate decarboxylase: RFB14_22150.
* 4-Hydroxy-2-oxopentanoate <=> Pyruvate + Acetaldehyde. Acetaldehyde + Pyruvate <=> 4-Hydroxy-2-oxopentanoate (R00750, EC 4.1.3.39). Catalysed by 4-hydroxy 2-oxovalerate aldolase: dmpG (RFB14_22155).
* 2-Oxo-5-methyl-cis-muconate <=> 2-Hydroxy-cis-hex-2,4-dienoate. 2-Oxo-5-methyl-cis-muconate <=> 2-Hydroxy-cis-hex-2,4-dienoate + CO2 (R05374, EC 4.1.1.77). Catalysed by 2-oxo-3-hexenedioate decarboxylase: RFB14_22150.
* Oxaloacetate + Acetyl-CoA <=> Citrate. Citrate + CoA <=> Acetyl-CoA + H2O + Oxaloacetate (R00351, EC 2.3.3.5). Catalysed by 2-methylcitrate synthase: citZ (RFB14_19325).
* Isocitrate <=> Oxalosuccinate. Isocitrate + NADP+ <=> Oxalosuccinate + NADPH + H+ (R01899, EC 1.1.1.42). Catalysed by isocitrate dehydrogenase: icd.
* Oxalosuccinate <=> 2-Oxoglutarate. Oxalosuccinate <=> 2-Oxoglutarate + CO2 (R00268, EC 1.1.1.42). Catalysed by isocitrate dehydrogenase: icd.
* 2-Oxoglutarate <=> L-Glutamate. L-Glutamate + NADP+ + H2O <=> 2-Oxoglutarate + Ammonia + NADPH + H+ (R00248, EC 1.4.1.13). Catalysed by glutamate synthase (NADPH) large chain: RFB14_20915.
* 5-Aminopentanoate <=> 5-Oxopentanoate. 5-Aminopentanoate + 2-Oxoglutarate <=> 5-Oxopentanoate + L-Glutamate (R02274, EC 2.6.1.48). Catalysed by 4-aminobutyrate aminotransferase / (S)-3-amino-2-methylpropionate transaminase / 5-aminovalerate transaminase: gabT (RFB14_16430).
* 5-Oxopentanoate <=> Glutarate. 5-Oxopentanoate + NAD+ + H2O <=> Glutarate + NADH + H+ (R02401, EC 1.2.1.20). Catalysed by succinate-semialdehyde dehydrogenase / glutarate-semialdehyde dehydrogenase: RFB14_22305.
* (S)-2-Hydroxyglutarate <=> 2-Oxoglutarate. (S)-2-Hydroxyglutarate + Quinone <=> 2-Oxoglutarate + Hydroquinone (R12217, EC 1.1.5.13). Catalysed by (S)-2-hydroxyglutarate dehydrogenase: lhgO (RFB14_00475).
* Glycine <=> L-Serine. 5,10-Methylenetetrahydrofolate + Glycine + H2O <=> Tetrahydrofolate + L-Serine (R00945, EC 2.1.2.1). Catalysed by glycine hydroxymethyltransferase: glyA (RFB14_07720).
* 2-Phospho-D-glycerate <=> Phosphoenolpyruvate. 2-Phospho-D-glycerate <=> Phosphoenolpyruvate + H2O (R00658, EC 4.2.1.11). Catalysed by enolase 1/2/3: eno (RFB14_02840).
* (3S)-3-Hydroxyadipyl-CoA <=> 3-Oxoadipyl-CoA. (3S)-3-Hydroxyadipyl-CoA + NAD+ <=> 3-Oxoadipyl-CoA + NADH + H+ (R06941, EC 1.1.1.157). Catalysed by 3-hydroxybutyryl-CoA dehydrogenase: RFB14_01620.
* Acetyl phosphate <=> Acetyl-CoA. Acetyl-CoA + Orthophosphate <=> CoA + Acetyl phosphate (R00230, EC 2.3.1.8). Catalysed by putative phosphotransacetylase: RFB14_13225.
* Formate + Tetrahydrofolate <=> 10-Formyltetrahydrofolate. Tetrahydrofolate + Formate + ATP <=> ADP + Orthophosphate + 10-Formyltetrahydrofolate (R00943, EC 6.3.4.3). Catalysed by formate--tetrahydrofolate ligase: RFB14_03545.
* 10-Formyltetrahydrofolate <=> 5,10-Methenyltetrahydrofolate. 5,10-Methenyltetrahydrofolate + H2O <=> 10-Formyltetrahydrofolate + H+ (R01655, EC 3.5.4.9). Catalysed by methylenetetrahydrofolate dehydrogenase (NADP+) / methenyltetrahydrofolate cyclohydrolase: folD (RFB14_15345).
* 5,10-Methenyltetrahydrofolate <=> 5,10-Methylenetetrahydrofolate. 5,10-Methylenetetrahydrofolate + NADP+ <=> 5,10-Methenyltetrahydrofolate + NADPH (R01220, EC 1.5.1.5). Catalysed by methylenetetrahydrofolate dehydrogenase (NADP+) / methenyltetrahydrofolate cyclohydrolase: folD.
* (2R)-3-Sulfolactate <=> 3-Sulfopyruvate. (2R)-3-Sulfolactate + NAD+ <=> 3-Sulfopyruvate + NADH + H+ (R07136, EC 1.1.1.37). Catalysed by malate dehydrogenase: mdh.
* 2-Dehydro-3-deoxy-D-gluconate <=> 2-Dehydro-3-deoxy-6-phospho-D-gluconate. ATP + 2-Dehydro-3-deoxy-D-gluconate <=> ADP + 2-Dehydro-3-deoxy-6-phospho-D-gluconate (R01541, EC 2.7.1.45). Catalysed by 2-dehydro-3-deoxygluconokinase: RFB14_20490.
* 3-Oxopropanoate <=> Acetyl-CoA. 3-Oxopropanoate + CoA + NAD+ <=> Acetyl-CoA + CO2 + NADH + H+ (R00705, EC 1.2.1.18, 1.2.1.27). Catalysed by malonate-semialdehyde dehydrogenase (acetylating) / methylmalonate-semialdehyde dehydrogenase: RFB14_12160.
* 3-Oxopropanoate <=> Acetyl-CoA. 3-Oxopropanoate + CoA + NADP+ <=> Acetyl-CoA + CO2 + NADPH + H+ (R00706, EC 1.2.1.18). Catalysed by malonate-semialdehyde dehydrogenase (acetylating) / methylmalonate-semialdehyde dehydrogenase: RFB14_12160.
* D-Fructose 6-phosphate <=> D-Fructose 1,6-bisphosphate. ATP + D-Fructose 6-phosphate <=> ADP + D-Fructose 1,6-bisphosphate (R00756, EC 2.7.1.11). Catalysed by 6-phosphofructokinase 1: pfkA (RFB14_19365).
* Oxaloacetate <=> Phosphoenolpyruvate. ATP + Oxaloacetate <=> ADP + Phosphoenolpyruvate + CO2 (R00341, EC 4.1.1.49). Catalysed by phosphoenolpyruvate carboxykinase (ATP): pckA (RFB14_04680).
* Sulfate <=> Adenylyl sulfate. ATP + Sulfate <=> Diphosphate + Adenylyl sulfate (R00529, EC 2.7.7.4). Catalysed by sulfate adenylyltransferase: sat (RFB14_18570).
* (Z)-But-2-ene-1,2,3-tricarboxylate <=> (2S,3R)-3-Hydroxybutane-1,2,3-tricarboxylate. (2S,3R)-3-Hydroxybutane-1,2,3-tricarboxylate <=> (Z)-But-2-ene-1,2,3-tricarboxylate + H2O (R04425, EC 4.2.1.99). Catalysed by aconitate hydratase A / 2-methylisocitrate dehydratase: acnA.
* Acetaldehyde <=> Acetate. Acetaldehyde + NADP+ + H2O <=> Acetate + NADPH + H+ (R00711, EC 1.2.1.-). Catalysed by aldehyde dehydrogenase: RFB14_04105.
* Glycolate <=> Glyoxylate. Glycolate + Oxygen <=> Glyoxylate + Hydrogen peroxide (R00475, EC 1.1.3.15). Catalysed by glycolate dehydrogenase FAD-linked subunit: RFB14_00500.
* Glycolate <=> Glyoxylate. Glycolate + Acceptor <=> Glyoxylate + Reduced acceptor (R00476, EC 1.1.99.14). Catalysed by glycolate dehydrogenase FAD-linked subunit: RFB14_00500.
* (S)-Malate <=> Glyoxylate. (S)-Malate + CoA <=> Acetyl-CoA + H2O + Glyoxylate (R00472, EC 2.3.3.9). Catalysed by malate synthase: aceB (RFB14_26850).
* Pyruvate <=> Phosphoenolpyruvate. ATP + Pyruvate <=> ADP + Phosphoenolpyruvate (R00200, EC 2.7.1.40). Catalysed by pyruvate kinase: pyk (RFB14_19360).
* Phosphonoacetaldehyde <=> Acetaldehyde. Phosphonoacetaldehyde + H2O <=> Acetaldehyde + Orthophosphate (R00747, EC 3.11.1.1). Catalysed by phosphonoacetaldehyde hydrolase: RFB14_13260.
* Pyruvate <=> Acetyl-CoA. Pyruvate + CoA + NAD+ <=> Acetyl-CoA + CO2 + NADH + H+ (R00209, EC 1.2.1.104). Catalysed by pyruvate dehydrogenase E1 component subunit alpha: pdhA (RFB14_11860); dihydrolipoyl dehydrogenase: lpdA (RFB14_00700), lpdA (RFB14_11875), lpdA (RFB14_15205); pyruvate dehydrogenase E2 component (dihydrolipoyllysine-residue acetyltransferase): RFB14_11870.
* Succinate semialdehyde <=> Succinate. Succinate semialdehyde + NAD+ + H2O <=> Succinate + NADH + H+ (R00713, EC 1.2.1.16). Catalysed by succinate-semialdehyde dehydrogenase / glutarate-semialdehyde dehydrogenase: RFB14_22305.
* Succinate semialdehyde <=> Succinate. Succinate semialdehyde + NADP+ + H2O <=> Succinate + NADPH + H+ (R00714, EC 1.2.1.16, 1.2.1.79). Catalysed by succinate-semialdehyde dehydrogenase / glutarate-semialdehyde dehydrogenase: RFB14_22305.
* (S)-3-Hydroxybutanoyl-CoA <=> Acetoacetyl-CoA. (S)-3-Hydroxybutanoyl-CoA + NADP+ <=> Acetoacetyl-CoA + NADPH + H+ (R01976, EC 1.1.1.157). Catalysed by 3-hydroxybutyryl-CoA dehydrogenase: RFB14_01620.
* L-Glutamate <=> L-Glutamine. 2 L-Glutamate + NADP+ <=> L-Glutamine + 2-Oxoglutarate + NADPH + H+ (R00114, EC 1.4.1.13). Catalysed by glutamate synthase (NADPH) large chain: RFB14_20915.
* L-Glutamate <=> 2-Oxoglutarate. L-Glutamate + NAD+ + H2O <=> 2-Oxoglutarate + Ammonia + NADH + H+ (R00243, EC 1.4.1.2). Catalysed by glutamate dehydrogenase: RFB14_01025, RFB14_14815.
* 2-Oxoglutarate <=> Succinyl-CoA. 2-Oxoglutarate + CoA + NAD+ <=> Succinyl-CoA + CO2 + NADH + H+ (R08549, EC 1.2.1.105). Catalysed by dihydrolipoyl dehydrogenase: lpdA.
* 4-Aminobutanoate <=> Succinate semialdehyde. 4-Aminobutanoate + 2-Oxoglutarate <=> Succinate semialdehyde + L-Glutamate (R01648, EC 2.6.1.19). Catalysed by 4-aminobutyrate aminotransferase / (S)-3-amino-2-methylpropionate transaminase / 5-aminovalerate transaminase: gabT.
* L-Glutamyl-tRNA(Glu) <=> (S)-4-Amino-5-oxopentanoate. L-Glutamyl-tRNA(Glu) + NADPH + H+ <=> (S)-4-Amino-5-oxopentanoate + tRNA(Glu) + NADP+ (R04109, EC 1.2.1.70). Catalysed by glutamyl-tRNA reductase: hemA (RFB14_17840).
* 5-Aminolevulinate <=> Porphobilinogen. 2 5-Aminolevulinate <=> Porphobilinogen + 2 H2O (R00036, EC 4.2.1.24). Catalysed by porphobilinogen synthase: hemB (RFB14_17815).
* Porphobilinogen <=> Hydroxymethylbilane. 4 Porphobilinogen + H2O <=> Hydroxymethylbilane + 4 Ammonia (R00084, EC 2.5.1.61). Catalysed by hydroxymethylbilane synthase: hemC (RFB14_17830).
* Uroporphyrinogen III <=> Precorrin 2. 2 S-Adenosyl-L-methionine + Uroporphyrinogen III <=> 2 S-Adenosyl-L-homocysteine + Precorrin 2 (R03194, EC 2.1.1.107). Catalysed by uroporphyrin-III C-methyltransferase: cobA (RFB14_19845).
* Isocitrate <=> Glyoxylate. Isocitrate <=> Succinate + Glyoxylate (R00479, EC 4.1.3.1). Catalysed by isocitrate/methylisocitrate lyase: aceA (RFB14_26845).
* 3-Phospho-D-glycerate <=> 3-Phosphonooxypyruvate. 3-Phospho-D-glycerate + NAD+ <=> 3-Phosphonooxypyruvate + NADH + H+ (R01513, EC 1.1.1.95). Catalysed by D-3-phosphoglycerate dehydrogenase / 2-oxoglutarate reductase: serA (RFB14_14880).
* D-Lysine <=> 6-Amino-2-oxohexanoate. D-Lysine + 2-Oxo acid <=> 6-Amino-2-oxohexanoate + D-Amino acid (R02851, EC 2.6.1.21). Catalysed by D-alanine transaminase: dat (RFB14_06190), dat (RFB14_15515).
* L-Serine <=> O-Acetyl-L-serine. L-Serine + Acetyl-CoA <=> O-Acetyl-L-serine + CoA (R00586, EC 2.3.1.30). Catalysed by serine O-acetyltransferase: cysE (RFB14_25525).
* Hydrogen sulfide + O-Acetyl-L-serine <=> Acetate + L-Cysteine. O-Acetyl-L-serine + Hydrogen sulfide <=> L-Cysteine + Acetate (R00897, EC 2.5.1.47). Catalysed by cysteine synthase: cysK (RFB14_18085), cysK (RFB14_25690).
* L-Serine <=> 5,10-Methylenetetrahydromethanopterin. L-Serine + 5,6,7,8-Tetrahydromethanopterin <=> 5,10-Methylenetetrahydromethanopterin + Glycine + H2O (R09099, EC 2.1.2.1). Catalysed by glycine hydroxymethyltransferase: glyA.
* 2-Phospho-D-glycerate <=> 3-Phospho-D-glycerate (R01518, EC 5.4.2.12). Catalysed by 2,3-bisphosphoglycerate-independent phosphoglycerate mutase: gpmI (RFB14_02835).
* 4-Hydroxybenzoate <=> Phenol. 4-Hydroxybenzoate <=> Phenol + CO2 (R01238, EC 4.1.1.61). Catalysed by flavin prenyltransferase: RFB14_14630; 4-hydroxybenzoate decarboxylase subunit C: RFB14_12225.
* Formate <=> CO2. Formate + NAD+ <=> H+ + CO2 + NADH (R00519, EC 1.17.1.9). Catalysed by formate dehydrogenase major subunit: fdhF (RFB14_13865).
* S-(Hydroxymethyl)glutathione <=> S-Formylglutathione. S-(Hydroxymethyl)glutathione + NAD+ <=> S-Formylglutathione + NADH + H+ (R06983, EC 1.1.1.284). Catalysed by S-(hydroxymethyl)glutathione dehydrogenase / alcohol dehydrogenase: RFB14_13290.
* D-Gluconic acid <=> 6-Phospho-D-gluconate. ATP + D-Gluconic acid <=> ADP + 6-Phospho-D-gluconate (R01737, EC 2.7.1.12). Catalysed by gluconokinase: RFB14_03265.
* 2-Dehydro-3-deoxy-D-gluconate <=> (4S)-4,6-Dihydroxy-2,5-dioxohexanoate. 2-Dehydro-3-deoxy-D-gluconate + NAD+ <=> (4S)-4,6-Dihydroxy-2,5-dioxohexanoate + NADH + H+ (R01542, EC 1.1.1.127). Catalysed by 2-dehydro-3-deoxy-D-gluconate 5-dehydrogenase: kduD (RFB14_00585).
* L-Aspartate 4-semialdehyde <=> (2S,4S)-4-Hydroxy-2,3,4,5-tetrahydrodipicolinate. L-Aspartate 4-semialdehyde + Pyruvate <=> (2S,4S)-4-Hydroxy-2,3,4,5-tetrahydrodipicolinate + H2O (R10147, EC 4.3.3.7). Catalysed by 4-hydroxy-tetrahydrodipicolinate synthase: dapA (RFB14_11435).
* Ammonia <=> L-Glutamine. ATP + L-Glutamate + Ammonia <=> ADP + Orthophosphate + L-Glutamine (R00253, EC 6.3.1.2). Catalysed by glutamine synthetase: glnA (RFB14_04340), glnA (RFB14_11780).
* 3'-Phosphoadenylyl sulfate <=> Adenylyl sulfate. 3'-Phosphoadenylyl sulfate + H2O <=> Adenylyl sulfate + Orthophosphate (R00508, EC 3.1.3.7). Catalysed by bifunctional oligoribonuclease and PAP phosphatase NrnA: RFB14_11375.
* O-Phospho-L-serine <=> L-Serine. O-Phospho-L-serine + H2O <=> L-Serine + Orthophosphate (R00582, EC 3.1.3.3). Catalysed by phosphoserine phosphatase: RFB14_07180.
* Ethanol <=> Acetaldehyde. Ethanol + NAD+ <=> Acetaldehyde + NADH + H+ (R00754, EC 1.1.1.1). Catalysed by S-(hydroxymethyl)glutathione dehydrogenase / alcohol dehydrogenase: RFB14_13290; alcohol dehydrogenase, propanol-preferring: adhP (RFB14_04100).
* D-Fructose 1-phosphate <=> Glycerone phosphate. D-Fructose 1-phosphate <=> Glycerone phosphate + D-Glyceraldehyde (R02568, EC 4.1.2.13). Catalysed by fructose-bisphosphate aldolase, class II: fba.
* beta-D-Glucose <=> beta-D-Glucose 6-phosphate. ATP + beta-D-Glucose <=> ADP + beta-D-Glucose 6-phosphate (R01600, EC 2.7.1.2). Catalysed by glucokinase: RFB14_22445.
* alpha-D-Glucose <=> alpha-D-Glucose 6-phosphate. ATP + alpha-D-Glucose <=> ADP + alpha-D-Glucose 6-phosphate (R01786, EC 2.7.1.2). Catalysed by glucokinase: RFB14_22445.
* L-Homoserine <=> O-Phospho-L-homoserine. ATP + L-Homoserine <=> ADP + O-Phospho-L-homoserine (R01771, EC 2.7.1.39). Catalysed by homoserine kinase: thrB (RFB14_17555).
* O-Phospho-L-homoserine <=> L-Threonine. O-Phospho-L-homoserine + H2O <=> L-Threonine + Orthophosphate (R01466, EC 4.2.3.1). Catalysed by threonine synthase: thrC (RFB14_17560), thrC (RFB14_21945).
* L-Threonine <=> Glycine. L-Threonine <=> Glycine + Acetaldehyde (R00751, EC 4.1.2.48). Catalysed by threonine aldolase: ltaE (RFB14_11830), ltaE (RFB14_22345).
* L-Homoserine <=> L-Aspartate 4-semialdehyde. L-Homoserine + NAD+ <=> L-Aspartate 4-semialdehyde + NADH + H+ (R01773, EC 1.1.1.3). Catalysed by homoserine dehydrogenase: RFB14_12725, RFB14_17565.
* L-Homoserine <=> L-Aspartate 4-semialdehyde. L-Homoserine + NADP+ <=> L-Aspartate 4-semialdehyde + NADPH + H+ (R01775, EC 1.1.1.3). Catalysed by homoserine dehydrogenase: RFB14_12725, RFB14_17565.
* L-Homoserine <=> O-Succinyl-L-homoserine. Succinyl-CoA + L-Homoserine <=> CoA + O-Succinyl-L-homoserine (R01777, EC 2.3.1.46). Catalysed by homoserine O-succinyltransferase/O-acetyltransferase: metA (RFB14_21850).
* N-Succinyl-LL-2,6-diaminoheptanedioate <=> LL-2,6-Diaminoheptanedioate. N-Succinyl-LL-2,6-diaminoheptanedioate + H2O <=> Succinate + LL-2,6-Diaminoheptanedioate (R02734, EC 3.5.1.18). Catalysed by succinyl-diaminopimelate desuccinylase: RFB14_03485, RFB14_05745.
* LL-2,6-Diaminoheptanedioate <=> meso-2,6-Diaminoheptanedioate (R02735, EC 5.1.1.7). Catalysed by diaminopimelate epimerase: dapF (RFB14_07780), dapF (RFB14_10265).
* meso-2,6-Diaminoheptanedioate <=> L-Lysine. meso-2,6-Diaminoheptanedioate <=> L-Lysine + CO2 (R00451, EC 4.1.1.20). Catalysed by diaminopimelate decarboxylase: lysA (RFB14_15000).
* D-Allose 6-phosphate <=> D-Allulose 6-phosphate (R09030, EC 5.3.1.6). Catalysed by ribose 5-phosphate isomerase B: rpiB.
* 3-Hydroxy-3-(4-methylpent-3-en-1-yl)glutaryl-CoA <=> 7-Methyl-3-oxo-6-octenoyl-CoA. 3-Hydroxy-3-(4-methylpent-3-en-1-yl)glutaryl-CoA <=> 7-Methyl-3-oxo-6-octenoyl-CoA + Acetate (R08090, EC 4.1.3.4). Catalysed by hydroxymethylglutaryl-CoA lyase: RFB14_04820.
* 2-Aminoethylphosphonate <=> Phosphonoacetaldehyde. 2-Aminoethylphosphonate + Pyruvate <=> Phosphonoacetaldehyde + L-Alanine (R04152, EC 2.6.1.37). Catalysed by 2-aminoethylphosphonate-pyruvate transaminase: phnW (RFB14_06015), phnW (RFB14_13255).
* 2,3,4,5-Tetrahydrodipicolinate <=> (2S,4S)-4-Hydroxy-2,3,4,5-tetrahydrodipicolinate. 2,3,4,5-Tetrahydrodipicolinate + NAD+ + H2O <=> (2S,4S)-4-Hydroxy-2,3,4,5-tetrahydrodipicolinate + NADH + H+ (R04198, EC 1.17.1.8). Catalysed by 4-hydroxy-tetrahydrodipicolinate reductase: dapB (RFB14_14470).
* 2,3,4,5-Tetrahydrodipicolinate <=> (2S,4S)-4-Hydroxy-2,3,4,5-tetrahydrodipicolinate. 2,3,4,5-Tetrahydrodipicolinate + NADP+ + H2O <=> (2S,4S)-4-Hydroxy-2,3,4,5-tetrahydrodipicolinate + NADPH + H+ (R04199, EC 1.17.1.8). Catalysed by 4-hydroxy-tetrahydrodipicolinate reductase: dapB.
* N-Succinyl-LL-2,6-diaminoheptanedioate <=> N-Succinyl-2-L-amino-6-oxoheptanedioate. N-Succinyl-LL-2,6-diaminoheptanedioate + 2-Oxoglutarate <=> N-Succinyl-2-L-amino-6-oxoheptanedioate + L-Glutamate (R04475, EC 2.6.1.17). Catalysed by acetylornithine/N-succinyldiaminopimelate aminotransferase: RFB14_09585.
* trans-3-Chloro-2-propene-1-ol <=> trans-3-Chloroallyl aldehyde. trans-3-Chloro-2-propene-1-ol + NAD+ <=> trans-3-Chloroallyl aldehyde + NADH + H+ (R05233, EC 1.1.1.1). Catalysed by S-(hydroxymethyl)glutathione dehydrogenase / alcohol dehydrogenase: RFB14_13290; alcohol dehydrogenase, propanol-preferring: adhP.
* cis-3-Chloro-2-propene-1-ol <=> cis-3-Chloroallyl aldehyde. cis-3-Chloro-2-propene-1-ol + NAD+ <=> cis-3-Chloroallyl aldehyde + NADH + H+ (R05234, EC 1.1.1.1). Catalysed by S-(hydroxymethyl)glutathione dehydrogenase / alcohol dehydrogenase: RFB14_13290; alcohol dehydrogenase, propanol-preferring: adhP.
* 1-Hydroxymethylnaphthalene <=> 1-Naphthaldehyde. 1-Hydroxymethylnaphthalene + NAD+ <=> 1-Naphthaldehyde + NADH + H+ (R06917, EC 1.1.1.1). Catalysed by S-(hydroxymethyl)glutathione dehydrogenase / alcohol dehydrogenase: RFB14_13290; alcohol dehydrogenase, propanol-preferring: adhP.
* (2-Naphthyl)methanol <=> 2-Naphthaldehyde. (2-Naphthyl)methanol + NAD+ <=> 2-Naphthaldehyde + NADH + H+ (R06927, EC 1.1.1.1). Catalysed by S-(hydroxymethyl)glutathione dehydrogenase / alcohol dehydrogenase: RFB14_13290; alcohol dehydrogenase, propanol-preferring: adhP.
* 3-Hydroxy-5-oxohexanoate <=> 3-Hydroxy-5-oxohexanoyl-CoA. 3-Hydroxy-5-oxohexanoate + Acetyl-CoA <=> 3-Hydroxy-5-oxohexanoyl-CoA + Acetate (R07832, EC 2.8.3.8). Catalysed by acetate CoA/acetoacetate CoA-transferase alpha subunit: RFB14_16445; acetate CoA/acetoacetate CoA-transferase beta subunit: RFB14_16440.
* Guanidine <=> Carboxyguanidine. ATP + Guanidine + HCO3- <=> ADP + Orthophosphate + Carboxyguanidine (R13626, EC 6.3.4.26). Catalysed by urea/guanidine carboxylase: RFB14_13760, RFB14_13785.

Name of this pathway: Microbial metabolism in diverse environments - Brevibacillus borstelensis
KEGG pathway bbor01120
Class: Pathway map

Modules complete in this genome
* Pentose phosphate pathway, non-oxidative phase, fructose-6P => ribose-5P (M00007)
